blankName (saracardoso/Metabolic_Models): Prostaglandin biosynthesis
Organism: Homo sapiens
61 reactions and 39 genes.

- arachidonate + 2 O2 -> prostaglandin G2 in the endoplasmic reticulum. MAR01305 (EC 1.14.99.1), encoded by PTGS2 or PTGS1. PMID 4521806, 4776443. Closed in the default model.
- 2 H+ + prostaglandin G2 -> H2O + prostaglandin H2 in the endoplasmic reticulum. MAR01307 (EC 1.14.99.1), encoded by PTGS2 or PTGS1. PMID 4514999. Closed in the default model.
- prostaglandin H2 -> prostaglandin I2 in the endoplasmic reticulum. MAR01308 (EC 5.3.99.4), encoded by PTGIS. PMID 15115769. Closed in the default model.
- prostaglandin H2 -> thromboxane A2 in the endoplasmic reticulum. MAR01313 (EC 5.3.99.5), encoded by TBXAS1. PMID 7925341, 11465543. Closed in the default model.
- H2O + thromboxane A2 -> thromboxane B2 in the endoplasmic reticulum. MAR01315, no gene assigned. Closed in the default model.
- 6-oxo-prostaglandin F1alpha -> H2O + prostaglandin I2 in the endoplasmic reticulum. MAR01310, no gene assigned. PMID 10534257. Closed in the default model.
- 11-dehydro-thromboxane B2 + H+ + NADH <-> NAD+ + thromboxane B2 in the cytosol. NAD Dependent 11-Hydroxythromboxane B2 Dehydrogenase, no gene assigned.
- 6-oxo-prostaglandin E1 + H+ + NADH <-> 6-oxo-prostaglandin F1alpha + NAD+ in the cytosol. MAR01319, no gene assigned.
- 6-oxo-prostaglandin F1alpha -> H2O + prostaglandin I2 in the cytosol. MAR01318, no gene assigned. Closed in the default model.
- 6-oxo-prostaglandin F1alpha + 2 H+ + 2 NADH <-> H2O + 2 NAD+ + prostaglandin F1alpha in the cytosol. MAR01320, no gene assigned.
- H2O + prostaglandin A2 -> prostaglandin E2 in the cytosol. MAR01321 (EC 4.2.1.-), encoded by RPP14 or SCARF2. PMID 10200320, 234423. Closed in the default model.
- H2O + prostaglandin B2 <-> prostaglandin E2 in the cytosol. MAR01324, no gene assigned. PMID 11447235.
- H2O + prostaglandin-PGE2-glyceryl ester <-> glycerol + H+ + prostaglandin E2 in the cytosol. MAR01341 (EC 3.1.-.-), no gene assigned. PMID 11447235.
- H2O + prostaglandin-PGE2-1-glyceryl ester <-> glycerol + H+ + prostaglandin E2 in the cytosol. MAR01342 (EC 3.1.-.-), no gene assigned. PMID 11447235.
- H2O + prostaglandin-PGE2-3-glyceryl ester <-> glycerol + H+ + prostaglandin E2 in the cytosol. MAR01343 (EC 3.1.-.-), no gene assigned. PMID 11447235.
- prostaglandin A2 -> prostaglandin C2 in the cytosol. MAR01322 (EC 5.3.-.-), no gene assigned. PMID 234423. Closed in the default model.
- prostaglandin B2 -> prostaglandin C2 in the cytosol. MAR01323 (EC 5.3.3.9), no gene assigned. PMID 234423. Closed in the default model.
- 15-keto-prostaglandin F2alpha + H+ + NADH <-> NAD+ + prostaglandin F2alpha in the cytosol. MAR01328, no gene assigned.
- NAD+ + prostaglandin F2alpha -> H+ + NADH + prostaglandin H2 in the cytosol. MAR01325 (EC 1.1.1.188), encoded by AKR1C3. Closed in the default model.
- prostaglandin H2 -> prostaglandin E2 in the cytosol. MAR01312 (EC 5.3.99.3), encoded by PTGES3 or PTGES2 or PTGES. PMID 10922363. Closed in the default model.
- prostaglandin H2 -> prostaglandin D2 in the cytosol. MAR01330 (EC 5.3.99.2), encoded by PTGDS or HPGDS. Closed in the default model.
- H+ + NADPH + prostaglandin D2 -> NADP+ + prostaglandin F2alpha in the cytosol. MAR01329 (EC 1.1.1.188), encoded by AKR1C3. Closed in the default model.
- NADP+ + prostaglandin F2alpha -> H+ + NADPH + prostaglandin H2 in the cytosol. MAR01326 (EC 1.1.1.188), encoded by AKR1C3. PMID 12543809, 7948008. Closed in the default model.
- NADP+ + prostaglandin F2alpha -> H+ + NADPH + prostaglandin E2 in the cytosol. MAR01327 (EC 1.1.1.184, 1.1.1.189), encoded by DHRS4 or CBR1 or CBR3 or AKR1C3. Closed in the default model.
- 15-dehydro-prostaglandin D2 + H+ + NADPH <-> NADP+ + prostaglandin D2 in the cytosol. MAR01336, no gene assigned.
- 15-deoxy-delta-12,14-PGD2 + H2O <-> prostaglandin D2 in the cytosol. MAR01338, no gene assigned.
- 9-deoxy-delta12-PGD2 + H2O <-> 2 H+ + prostaglandin D2 in the cytosol. MAR01383, no gene assigned. PMID 9755286.
- H2O + prostaglandin J2 <-> prostaglandin D2 in the endoplasmic reticulum. MAR01333, no gene assigned. PMID 9755286, 10200320, 10200320, 11786541, 8521498, 8521498, 11786541.
- 15-deoxy-PGD2 + H2O -> prostaglandin D2 in the cytosol. MAR01334, no gene assigned. PMID 8521498, 11786541. Closed in the default model.
- delta-12-prostaglandin J2 + H2O -> prostaglandin D2 in the endoplasmic reticulum. MAR01335, no gene assigned. PMID 9755286. Closed in the default model.
- 13,14-dihydro-15-keto-PGD2 <-> 15-dehydro-prostaglandin D2 + 2 H+ in the cytosol. MAR01337, no gene assigned.
- 12(S)-HHT + H+ + malonic-dialdehyde -> prostaglandin H2 in the cytosol. MAR01339 (EC 5.3.99.5), encoded by TBXAS1. PMID 6812567, 6440597, 11097184, 6440597. Closed in the default model.
- 15-oxo-prostaglandin E2-glyceryl ester + H+ + NADPH <-> NADP+ + prostaglandin-PGE2-glyceryl ester in the cytosol. MAR01344 (EC 1.1.1.141), encoded by HPGD.
- H2O + prostaglandin-PGB2-glyceryl ester <-> prostaglandin-PGE2-glyceryl ester in the cytosol. MAR01345, no gene assigned. PMID 11447235.
- 2-arachidonoylglycerol + H2O -> arachidonate + glycerol + H+ in the cytosol. MAR01347 (EC 3.5.1.99), encoded by FAAH. PMID 12023533, 11585048. Closed in the default model.
- arachidonate + ethanolamine -> anandamide + H2O in the cytosol. MAR01346 (EC 3.5.1.99), encoded by FAAH. PMID 11585048, 12023533, 12060782, 11585048.
- arachidonate + O2- -> 12-peroxy-(5Z,8Z,10E,14Z)-eicosatetraenoate + H+ in the cytosol. MAR01364, no gene assigned. PMID 2123555. Closed in the default model.
- 12-peroxy-(5Z,8Z,10E,14Z)-eicosatetraenoate + ascorbate + O2 -> 11,15-cyclo-12,14-cycloperoxy-8-hydroperoxy-(5Z,9E)-eicosadienoate + monodehydroascorbate in the cytosol. MAR01365, no gene assigned. PMID 2123555.
- 11,15-cyclo-12,14-cycloperoxy-8-hydroperoxy-(5Z,9E)-eicosadienoate + 4 H+ <-> 11,15-cyclo-8,12,14-trihydroxy-(5Z,9E)-eicosadienoic acid + H2O in the cytosol. MAR01366, no gene assigned. PMID 2123555.
- 2-arachidonoylglycerol + O2 -> 12-hydroperoxyeicosatetraenoate-glyceryl-ester in the cytosol. MAR01350 (EC 1.14.99.1), encoded by PTGS2 or PTGS1. PMID 12244105.
- GSH + prostaglandin A2 <-> S-(PGA2)-glutathione in the cytosol. MAR01370 (EC 2.5.1.18), encoded by MGST1 or GSTO2 or GSTP1 or MGST2 or GSTT2 or GSTZ1 or GSTT2B or GSTM1 or GSTM5 or GSTM3 or MGST3 or PTGES or GSTO1 or HPGDS or GSTM4 or GSTA4 or GSTA3 or GSTA5 or GSTK1 or GSTM2 or GSTA1 or GSTA2. PMID 9755286.
- 15-deoxy-delta-12,14-PGJ2 + H2O <-> delta-12-prostaglandin J2 in the cytosol. MAR01374, no gene assigned.
- delta-12-prostaglandin J2 <-> prostaglandin J2 in the cytosol. MAR01373, no gene assigned.
- H2O + prostaglandin J2 -> prostaglandin D2 in the cytosol. MAR01332, no gene assigned. PMID 9755286, 10200320, 10200320, 11786541, 8521498, 8521498, 11786541. Closed in the default model.
- GSH + prostaglandin J2 <-> S-(PGJ2)-glutathione in the cytosol. MAR01367 (EC 1.1.1.188, 2.5.1.18), encoded by MGST1 or GSTO2 or GSTP1 or MGST2 or GSTT2 or GSTZ1 or GSTT2B or GSTM1 or GSTM5 or GSTM3 or MGST3 or PTGES or GSTO1 or HPGDS or GSTM4 or GSTA4 or GSTA3 or GSTA5 or AKR1C3 or GSTK1 or GSTM2 or GSTA1 or GSTA2. PMID 9755286, 9755286.
- delta-12-prostaglandin J2 + GSH <-> S-(9-deoxy-delta9,12-PGD2)-glutathione in the cytosol. MAR01379 (EC 2.5.1.18), encoded by MGST1 or GSTO2 or GSTP1 or MGST2 or GSTT2 or GSTZ1 or GSTT2B or GSTM1 or GSTM5 or GSTM3 or MGST3 or PTGES or GSTO1 or HPGDS or GSTM4 or GSTA4 or GSTA3 or GSTA5 or GSTK1 or GSTM2 or GSTA1 or GSTA2. PMID 9755286.
- H+ + NADPH + S-(9-deoxy-delta9,12-PGD2)-glutathione <-> NADP+ + S-(11-OH-9-deoxy-delta9,12-PGD2)-glutathione in the cytosol. MAR01382 (EC 1.1.1.188), encoded by AKR1C3. PMID 9755286.
- 15-deoxy-prostaglandin J2 + H2O -> prostaglandin J2 in the cytosol. MAR01375, no gene assigned. PMID 10200320, 8521498, 11786541. Closed in the default model.
- 15-deoxy-prostaglandin J2 + H2O -> delta-12-prostaglandin J2 in the cytosol. MAR01376, no gene assigned. PMID 11786541, 8521498, 11786541, 8521498. Closed in the default model.
- 9-deoxy-delta12-PGD2 + GSH <-> S-(9-deoxy-delta12-PGD2)-glutathione in the cytosol. MAR01384 (EC 2.5.1.18), encoded by MGST1 or GSTO2 or GSTP1 or MGST2 or GSTT2 or GSTZ1 or GSTT2B or GSTM1 or GSTM5 or GSTM3 or MGST3 or PTGES or GSTO1 or HPGDS or GSTM4 or GSTA4 or GSTA3 or GSTA5 or GSTK1 or GSTM2 or GSTA1 or GSTA2. PMID 9755286.
- H+ + NADPH + S-(9-deoxy-delta12-PGD2)-glutathione <-> NADP+ + S-(11-hydroxy-9-deoxy-delta12-PGD2)-glutathione in the cytosol. MAR01387 (EC 1.1.1.188), encoded by AKR1C3. PMID 9755286.
- dihomo-gamma-linolenate + O2 -> 15-HpETrE in the cytosol. MAR01388 (EC 1.13.11.33), encoded by ALOX15 or ALOX15B.
- 15(S)-HETrE + H2O <-> 15-HpETrE + 2 H+ in the cytosol. MAR01389, no gene assigned. PMID 10617998, 1329675.
- dihomo-gamma-linolenate + 2 O2 -> prostaglandin G1 in the cytosol. MAR01390 (EC 1.14.99.1), encoded by PTGS2 or PTGS1. PMID 9115911, 9732298. Closed in the default model.
- dihomo-gamma-linolenate + 2 O2 -> prostaglandin G1 in the endoplasmic reticulum. MAR01391 (EC 1.14.99.1), encoded by PTGS2 or PTGS1. PMID 9115911, 9732298.
- 2 H+ + prostaglandin G1 <-> H2O + prostaglandin H1 in the endoplasmic reticulum. MAR01393 (EC 1.14.99.1), encoded by PTGS2 or PTGS1.
- H2O + prostaglandin A1 -> prostaglandin E1 in the cytosol. MAR01395 (EC 4.2.1.-), encoded by RPP14 or SCARF2. PMID 234423. Closed in the default model.
- prostaglandin E1 -> prostaglandin H1 in the cytosol. MAR01394 (EC 5.3.99.3), encoded by PTGES3 or PTGES2 or PTGES. PMID 9732298, 9115911. Closed in the default model.
- GSH + prostaglandin A1 <-> S-(PGA1)-glutathione in the cytosol. MAR01398 (EC 2.5.1.18), encoded by MGST1 or GSTO2 or GSTP1 or MGST2 or GSTT2 or GSTZ1 or GSTT2B or GSTM1 or GSTM5 or GSTM3 or MGST3 or PTGES or GSTO1 or HPGDS or GSTM4 or GSTA4 or GSTA3 or GSTA5 or GSTK1 or GSTM2 or GSTA1 or GSTA2. PMID 9755286.
- prostaglandin A1 -> prostaglandin C1 in the cytosol. MAR01401 (EC 5.3.3.9), no gene assigned. PMID 234423. Closed in the default model.
- prostaglandin B1 -> prostaglandin C1 in the cytosol. MAR01402 (EC 5.3.3.9), no gene assigned. PMID 234423. Closed in the default model.

Genes: PTGS2, PTGS1, PTGIS, PTGES3, PTGES2, PTGES, TBXAS1, RPP14, SCARF2, AKR1C3, DHRS4, CBR1, CBR3, PTGDS, HPGDS, HPGD, FAAH, MGST1, GSTO2, GSTP1, MGST2, GSTT2, GSTZ1, GSTT2B, GSTM1, GSTM5, GSTM3, MGST3, GSTO1, GSTM4, GSTA4, GSTA3, GSTA5, GSTK1, GSTM2, GSTA1, GSTA2, ALOX15, ALOX15B